SRR9221957.asm1 (Gibbons-Lab/2021_microbiome_course_data): Cysteine Metabolism
Organism: an organism or community that the file does not name
15 reactions and 15 genes.
The model file names no subsystems; reactions are grouped by the subsystem or pathway that their identifiers have in BiGG, VMH, KEGG or MetaCyc, so a group may be only a fragment of its pathway.

reaction | equation | compartment | EC | gene rule | PMID
3SALATAi: 3-sulfino-alanine transaminase (irreversible) | 3-Sulfino-L-alanine + 2-Oxoglutarate + H+ <-> 3-Sulfinopyruvate + L-Glutamate | cytosol | 2.6.1.1 | k79_62_20 | -
AMPTASECG: Alanyl aminopeptidase (cys-gly) | Cys Gly + H2O -> L-Cysteine + Glycine | cytosol | 3.4.11.1, 3.4.11.2, 3.4.11.23, 3.4.13.-, 3.4.13.18 | k79_21_34 or k79_26_12 or k79_68_41 or k79_77_34 or (k79_156_40 and k79_68_41 and k79_91_52) | -
CYSDS: Cysteine Desulfhydrase | L-Cysteine + H2O -> Hydrogen sulfide + Ammonium + Pyruvate | cytosol | 4.4.1.1, 4.4.1.28, 4.4.1.8 | k79_153_39 | -
CYSS: Cysteine synthase | O-Acetyl-L-serine + Hydrogen sulfide -> Acetate + L-Cysteine + H+ | cytosol | 2.5.1.47, 2.5.1.65 | k79_102_8 | -
CYSDSF: Cysteine desulfurase | L-Cysteine <-> L-Alanine + Sulfur | cytosol | - | k79_77_34 | -
CYSTA: Cysteine transaminase | 2-Oxoglutarate + L-Cysteine -> L-Glutamate + Mercaptopyruvate | cytosol | 2.6.1.1, 2.6.1.3 | k79_153_39 or k79_62_20 | -
CYSS_2: Cysteine synthase | O-Acetyl-L-serine + Hydrogen sulfide -> Acetate + L-Cysteine + H+ | cytosol | 2.5.1.47, 2.5.1.65 | k79_102_8 | -
ASPA2 | 3-Sulfino-L-alanine + 2-Oxoglutarate + H+ -> 3-Sulfinopyruvate + L-Glutamate | cytosol | - | k79_153_39 | -
PAPSR: Phosphoadenylyl-sulfate reductase (thioredoxin) | 3'-Phosphoadenylyl sulfate + Reduced thioredoxin -> 2 H+ + Adenosine 3',5'-bisphosphate + Sulfite + Oxidized thioredoxin | cytosol | 1.8.4.8 | k79_150_9 or k79_24_25 | -
BPNT: 3',5'-bisphosphate nucleotidase | H2O + Adenosine 3',5'-bisphosphate -> AMP + Phosphate | cytosol | 3.1.3.7, 3.1.3.97 | k79_56_45 | -
SULR: Sulfite reductase (NADPH2) | 5 H+ + 3 Nicotinamide adenine dinucleotide phosphate - reduced + Sulfite -> 3 H2O + Hydrogen sulfide + 3 Nicotinamide adenine dinucleotide phosphate | cytosol | 1.8.1.2 | k79_133_87 and k79_70_36 | -
SERAT: Serine O-acetyltransferase | Acetyl-CoA + L-Serine <-> O-Acetyl-L-serine + Coenzyme A | cytosol | 2.3.1.30 | k79_35_23 | -
AHSERL4: Cysteine synthase  Thiosulfate | O-Acetyl-L-serine + Reduced thioredoxin + Thiosulfate -> Acetate + L-Cysteine + H+ + Sulfite + Oxidized thioredoxin | cytosol | 2.5.1.47, 2.5.1.49, 4.2.99.8 | k79_102_8 | -
SLCYSS: O-acetyl-L-serine sulfhydrylase | O-Acetyl-L-serine + Thiosulfate -> Acetate + S-Sulfo-L-cysteine | cytosol | 2.5.1.47 | k79_102_8 | -
SCYSSL: S-sulfo-L-cysteine sulfite lyase | 2 Reduced glutathione + S-Sulfo-L-cysteine -> L-Cysteine + Oxidized glutathione + H+ + Sulfite | cytosol | - | - | -

Genes: k79_62_20, k79_102_8, k79_21_34, k79_26_12, k79_68_41, k79_77_34, k79_156_40, k79_91_52, k79_153_39, k79_56_45, k79_150_9, k79_24_25, k79_35_23, k79_133_87, k79_70_36